Cardiolipin Biosynthesis CL(20:4(5Z,8Z,11Z,14Z)/22:5(4Z,7Z,10Z,13Z,16Z)/22:5(4Z,7Z,10Z,13Z,16Z)/22:5(7Z,10Z,13Z,16Z,19Z)) (SMP0079947, PW080963)

Organism: Bos taurus
Category: Metabolic

Summary:
Cardiolipin (CL) is an important component of the inner mitochondrial membrane where it constitutes about 20% of the total lipid composition. It is essential for the optimal function of numerous enzymes that are involved in mitochondrial energy metabolism. (Wikipedia) Cardiolipin biosynthesis occurs mainly in the mitochondria, but there also exists an alternative synthesis route for CDP-diacylglycerol that takes place in the endoplasmic reticulum. This second route may supplement this pathway. All membrane-localized enzymes are coloured dark green in the image. First, dihydroxyacetone phosphate (or glycerone phosphate) from glycolysis is used by the cytosolic enzyme glycerol-3-phosphate dehydrogenase [NAD(+)] to synthesize sn-glycerol 3-phosphate. Second, the mitochondrial outer membrane enzyme glycerol-3-phosphate acyltransferase esterifies an acyl-group to the sn-1 position of sn-glycerol 3-phosphate to form 1-acyl-sn-glycerol 3-phosphate (lysophosphatidic acid or LPA). Third, the enzyme 1-acyl-sn-glycerol-3-phosphate acyltransferase converts LPA into phosphatidic acid (PA or 1,2-diacyl-sn-glycerol 3-phosphate) by esterifying an acyl-group to the sn-2 position of the glycerol backbone. PA is then transferred to the inner mitochondrial membrane to continue cardiolipin synthesis. Fourth, magnesium-dependent phosphatidate cytidylyltransferase catalyzes the conversion of PA into CDP-diacylglycerol. Fifth, CDP-diacylglycerol--glycerol-3-phosphate 3-phosphatidyltransferase synthesizes phosphatidylglycerophosphate (PGP). Sixth, phosphatidylglycerophosphatase and protein-tyrosine phosphatase dephosphorylates PGP to form phosphatidylglycerol (PG). Last, cardiolipin synthase catalyzes the synthesis of cardiolipin by transferring a phosphatidyl group from a second CDP-diacylglycerol to PG. It requires a divalent metal cation cofactor.

Steps:
1. NADH + Dihydroxyacetone phosphate + Hydrogen Ion => NAD + Glycerol 3-phosphate; catalyst: Glycerol-3-phosphate dehydrogenase [NAD(+)], cytoplasmic (GPD1)
2. Arachidonyl-CoA + Glycerol 3-phosphate => Coenzyme A + LPA(20:4(5Z,8Z,11Z,14Z)/0:0); catalyst: Dihydroxyacetone phosphate acyltransferase (GNPAT)
3. Osbondoyl-CoA + LPA(20:4(5Z,8Z,11Z,14Z)/0:0) => Coenzyme A + PA(20:4(5Z,8Z,11Z,14Z)/22:5(4Z,7Z,10Z,13Z,16Z)); catalyst: 1-acyl-sn-glycerol-3-phosphate acyltransferase delta (AGPAT4)
4. Transport: PA(20:4(5Z,8Z,11Z,14Z)/22:5(4Z,7Z,10Z,13Z,16Z)) [Mitochondrial Outer Membrane] => PA(20:4(5Z,8Z,11Z,14Z)/22:5(4Z,7Z,10Z,13Z,16Z)) [Mitochondrial Inner Membrane]
5. Cytidine triphosphate + PA(20:4(5Z,8Z,11Z,14Z)/22:5(4Z,7Z,10Z,13Z,16Z)) => Pyrophosphate + CDP-DG(20:4(5Z,8Z,11Z,14Z)/22:5(4Z,7Z,10Z,13Z,16Z)); catalyst: Phosphatidate cytidylyltransferase 2 (CDS2); EC 2.7.7.41
6. Glycerol 3-phosphate + CDP-DG(20:4(5Z,8Z,11Z,14Z)/22:5(4Z,7Z,10Z,13Z,16Z)) => Cytidine monophosphate + PGP(20:4(5Z,8Z,11Z,14Z)/22:5(4Z,7Z,10Z,13Z,16Z)); catalyst: CDP-diacylglycerol--glycerol-3-phosphate 3-phosphatidyltransferase, mitochondrial (PGS1); EC 2.7.8.5
7. Water + PGP(20:4(5Z,8Z,11Z,14Z)/22:5(4Z,7Z,10Z,13Z,16Z)) => PG(20:4(5Z,8Z,11Z,14Z)/22:5(4Z,7Z,10Z,13Z,16Z)) + Phosphate; catalyst: Protein tyrosine phosphatase, mitochondrial 1 (PTPMT1)
8. PG(20:4(5Z,8Z,11Z,14Z)/22:5(4Z,7Z,10Z,13Z,16Z)) + CDP-DG(22:5(4Z,7Z,10Z,13Z,16Z)/22:5(7Z,10Z,13Z,16Z,19Z)) => Cytidine monophosphate + CL(20:4(5Z,8Z,11Z,14Z)/22:5(4Z,7Z,10Z,13Z,16Z)/22:5(4Z,7Z,10Z,13Z,16Z)/22:5(7Z,10Z,13Z,16Z,19Z)); catalyst: CRLS1 protein (CRLS1)

Linked pathways:
Glycolysis via Dihydroxyacetone phosphate

Proteins:
Glycerol-3-phosphate dehydrogenase [NAD(+)], cytoplasmic (GPD1, Q5EA88); Phosphatidate cytidylyltransferase 2 (CDS2, A0JNC1); Dihydroxyacetone phosphate acyltransferase (GNPAT, A4IF87); CDP-diacylglycerol--glycerol-3-phosphate 3-phosphatidyltransferase, mitochondrial (PGS1, Q2KJ28); CRLS1 protein (CRLS1, A5PJS7); Protein tyrosine phosphatase, mitochondrial 1 (PTPMT1, Q2NKZ7); 1-acyl-sn-glycerol-3-phosphate acyltransferase delta (AGPAT4, Q5E9R2)

Metabolites:
Arachidonyl-CoA; CDP-DG(20:4(5Z,8Z,11Z,14Z)/22:5(4Z,7Z,10Z,13Z,16Z)); CDP-DG(22:5(4Z,7Z,10Z,13Z,16Z)/22:5(7Z,10Z,13Z,16Z,19Z)); CL(20:4(5Z,8Z,11Z,14Z)/22:5(4Z,7Z,10Z,13Z,16Z)/22:5(4Z,7Z,10Z,13Z,16Z)/22:5(7Z,10Z,13Z,16Z,19Z)); Coenzyme A; Cytidine monophosphate; Cytidine triphosphate; Dihydroxyacetone phosphate; Glycerol 3-phosphate; Hydrogen Ion; LPA(20:4(5Z,8Z,11Z,14Z)/0:0); NAD; NADH; Osbondoyl-CoA; PA(20:4(5Z,8Z,11Z,14Z)/22:5(4Z,7Z,10Z,13Z,16Z)); PG(20:4(5Z,8Z,11Z,14Z)/22:5(4Z,7Z,10Z,13Z,16Z)); PGP(20:4(5Z,8Z,11Z,14Z)/22:5(4Z,7Z,10Z,13Z,16Z)); Phosphate; Pyrophosphate; Water